Pantothenate and CoA biosynthesis in an organism or community that the file does not name
Subsystem of FNEF8-bin_29_2_model_KBase_model (celawson87/reverseEcology), a genome-scale metabolic model of an organism or community that the file does not name. It holds 12 reactions and 12 genes.
The model file names no subsystems; reactions are grouped by the subsystem or pathway that their identifiers have in BiGG, VMH, KEGG or MetaCyc, so a group may be only a fragment of its pathway.

1. CoA:apo-[acyl-carrier-protein] pantetheinephosphotransferase, EC 2.7.8.-, 2.7.8.7
   CoA + apo-ACP <-> Adenosine 3-5-bisphosphate + ACP  (cytosol_0)
   Genes: FNEF8-bin_29_2.genome.CDS.2744

2. ATP:pantothenate 4'-phosphotransferase, EC 2.7.1.33
   ATP + PAN <-> ADP + H+ + 4-phosphopantothenate  (cytosol_0)
   Genes: ((FNEF8-bin_29_2.genome.CDS.2746 or FNEF8-bin_29_2.genome.CDS.2918)) or ((FNEF8-bin_29_2.genome.CDS.2918 or FNEF8-bin_29_2.genome.CDS.2746))

3. 4 Phosphopantothenate L cysteine ligase, EC 6.3.2.5
   CTP + L-Cysteine + 4-phosphopantothenate -> PPi + CMP + 2 H+ + (R)-4'-Phosphopantothenoyl-L-cysteine  (cytosol_0)
   Genes: FNEF8-bin_29_2.genome.CDS.4202

4. ATP:pantothenate 4'-phosphotransferase, EC 2.7.1.33
   ATP + N-Pantothenoylcysteine <-> ADP + H+ + (R)-4'-Phosphopantothenoyl-L-cysteine  (cytosol_0)
   Genes: FNEF8-bin_29_2.genome.CDS.2918 or FNEF8-bin_29_2.genome.CDS.2746

5. N-[(R)-4'-Phosphopantothenoyl]-L-cysteine carboxy-lyase, EC 4.1.1.36
   H+ + (R)-4'-Phosphopantothenoyl-L-cysteine -> CO2 + Phosphopantetheine  (cytosol_0)
   Genes: ((FNEF8-bin_29_2.genome.CDS.4202) and (FNEF8-bin_29_2.genome.CDS.4202)) or ((FNEF8-bin_29_2.genome.CDS.2994))

6. ATP:pantetheine-4'-phosphate adenylyltransferase, EC 2.7.7.3
   ATP + Phosphopantetheine <-> PPi + Dephospho-CoA  (cytosol_0)
   Genes: FNEF8-bin_29_2.genome.CDS.4762

7. ATP:pantothenate 4'-phosphotransferase, EC 2.7.1.33, 2.7.1.34
   ATP + Pantetheine <-> ADP + H+ + Phosphopantetheine  (cytosol_0)
   Genes: FNEF8-bin_29_2.genome.CDS.2918 or FNEF8-bin_29_2.genome.CDS.2746

8. 4 Phosphopantothenate L cysteine ligase, EC 6.3.2.5, 6.3.2.51
   ATP + L-Cysteine + 4-phosphopantothenate -> PPi + AMP + 2 H+ + (R)-4'-Phosphopantothenoyl-L-cysteine  (cytosol_0)
   Genes: FNEF8-bin_29_2.genome.CDS.4202

9. Pantoate NADP 2 oxidoreductase, EC 1.1.1.169
   NADP + Pantoate <-> NADPH + H+ + 2-Dehydropantoate  (cytosol_0)
   Genes: ((FNEF8-bin_29_2.genome.CDS.3700)) or ((FNEF8-bin_29_2.genome.CDS.2609 or FNEF8-bin_29_2.genome.CDS.4433)) or ((FNEF8-bin_29_2.genome.CDS.4433 or FNEF8-bin_29_2.genome.CDS.2609))

10. 5 10 Methylenetetrahydrofolate 3 methyl 2 oxobutanoate hydroxymethyltransferase, EC 2.1.2.11
   H2O + 3-Methyl-2-oxobutanoate + 5-10-Methylenetetrahydrofolate <-> Tetrahydrofolate + 2-Dehydropantoate  (cytosol_0)
   Genes: ((FNEF8-bin_29_2.genome.CDS.4288)) or ((FNEF8-bin_29_2.genome.CDS.2709))

11. 2,3-Dihydroxy-3-methylbutanoate:NADP+ oxidoreductase (isomerizing), EC 1.1.1.86
   NADPH + H+ + ALCTT <-> NADP + 2,3-Dihydroxy-isovalerate  (cytosol_0)
   Genes: ((FNEF8-bin_29_2.genome.CDS.3700)) or ((FNEF8-bin_29_2.genome.CDS.3700))

12. 2,3-Dihydroxy-3-methylbutanoate hydro-lyase, EC 4.2.1.9
   2,3-Dihydroxy-isovalerate -> H2O + 3-Methyl-2-oxobutanoate  (cytosol_0)
   Genes: FNEF8-bin_29_2.genome.CDS.3703

Genes: FNEF8-bin_29_2.genome.CDS.4202, FNEF8-bin_29_2.genome.CDS.3703, FNEF8-bin_29_2.genome.CDS.4762, FNEF8-bin_29_2.genome.CDS.2744, FNEF8-bin_29_2.genome.CDS.2746, FNEF8-bin_29_2.genome.CDS.2918, FNEF8-bin_29_2.genome.CDS.3700, FNEF8-bin_29_2.genome.CDS.2609, FNEF8-bin_29_2.genome.CDS.4433, FNEF8-bin_29_2.genome.CDS.4288, FNEF8-bin_29_2.genome.CDS.2709, FNEF8-bin_29_2.genome.CDS.2994